One subsystem of Path2Models BMID000000140884, a genome-scale metabolic model of Synechococcus elongatus (strain PCC 7942): 2 reactions and 2 genes.
The model assigns no subsystems; reactions are grouped by the KEGG pathway of their KEGG reaction, so a group may be only a fragment of its pathway. Arrows are two-way because the pipeline did not curate directions.

1. S-Adenosyl-L-methionine:caffeoyl-CoA 3-O-methyltransferase, EC 2.1.1.104
   H(+) + S-adenosyl-L-homocysteine + feruloyl-CoA <-> S-adenosyl-L-methionine + caffeoyl-CoA  (intracellular)
   Genes: Synpcc7942_2505

2. R04257, EC 1.14.-.-
   piceatannol <-> trans-resveratrol  (intracellular)
   Genes: Synpcc7942_1367

Subsystem: Stilbenoid, diarylheptanoid and gingerol biosynthesis